Ascorbate and aldarate metabolism in Escherichia coli O111 H11 str CVM9553
Subsystem of AGORA2 Escherichia coli O111 H11 str CVM9553, a genome-scale metabolic model of Escherichia coli O111 H11 str CVM9553, version 2.01. It holds 4 reactions and 3 genes.

1. L-ascorbate 6-phosphate lactonase (ASCBPL), EC 3.1.1.-
   L-ascorbate-6-phosphate + H2O -> 3-keto-L-gulonate-6-phosphate + H+  (cytosol)
   Genes: BC10_RS11960

2. galactarate dehydratase (GALCTD), EC 4.2.1.42
   D-Galactarate -> 5-Dehydro-4-deoxy-D-glucarate + H2O  (cytosol)
   Genes: BC10_RS00755

3. 5-dehydro-4-deoxyglucarate aldolase (GLCRAL), EC 4.1.2.20
   5-Dehydro-4-deoxy-D-glucarate -> 2-Hydroxy-3-oxopropanoate + Pyruvate  (cytosol)
   Genes: BC10_RS00765

4. 2-dehydro-3-deoxyglucarate aldolase (EC 4.1.2.20) (2DH3DGLCA)
   2-Hydroxy-3-oxopropanoate + Pyruvate <-> 2-Dehydro-3-deoxy-D-glucarate  (cytosol)
   Genes: BC10_RS00765

Genes: BC10_RS00765, BC10_RS11960, BC10_RS00755